999420.3 (emmamglass/ProbioticsAndWomensHealth): Glycolysis / Gluconeogenesis
Organism: Parabacteroides merdae CL03T12C32
25 reactions and 48 genes.
The model file names no subsystems; reactions are grouped by the subsystem or pathway that their identifiers have in BiGG, VMH, KEGG or MetaCyc, so a group may be only a fragment of its pathway.
Identifiers like bfr:BF4446 are KEGG genes, often of other species, which seem to stand in for this genome's matching genes.

1. ATP:oxaloacetate carboxy-lyase (transphosphorylating), EC 4.1.1.49
   Oxaloacetate + ATP <=> Phosphoenolpyruvate + ADP + CO2  (cytosol)
   Genes: bfr:BF4446

2. 14-3-2-protein, EC 4.2.1.11
   2-Phospho-D-glycerate <=> H2O + Phosphoenolpyruvate  (cytosol)
   Genes: bcae:A4V03_04315 or pdi:BDI_2351

3. ATP:pyruvate 2-O-phosphotransferase, EC 2.7.1.40
   ADP + Phosphoenolpyruvate + H+ <=> ATP + Pyruvate  (cytosol)
   Genes: pdi:BDI_3302

4. pyruvate dehydrogenase E1 component alpha subunit, EC 1.2.4.1, 2.2.1.6, 4.1.1.1
   Pyruvate + TPP + H+ => CO2 + 2-Hydroxyethyl-ThPP  (cytosol)
   Genes: pdi:BDI_2072 or pdi:BDI_2071

5. pyruvate synthase, EC 1.2.7.-, 1.2.7.1
   2 Oxidizedferredoxin + CoA + Pyruvate <=> 2 Reducedferredoxin + CO2 + Acetyl-CoA + H+  (cytosol)
   Genes: pdi:BDI_1391 or pdi:BDI_1392 or parc:CI960_05425 or spoa:EQM13_09045 or pdi:BDI_2806 or pdi:BDI_2807

6. DIHYDLIPACETRANS-RXN, EC 2.3.1.12
   Dihydrolipoamide + Acetyl-CoA <=> S-Acetyldihydrolipoamide + CoA  (cytosol)
   Genes: tlt:OCC_03352

7. Acetate--Coa Ligase (Adp-Forming), EC 6.2.1.13
   ATP + CoA + Acetate <=> ADP + Phosphate + Acetyl-CoA  (cytosol)
   Genes: pyc:TQ32_03300

8. 2-Phospho-D-glycerate 2,3-phosphomutase, EC 5.4.2.1, 5.4.2.11, 5.4.2.12
   3-Phosphoglycerate <=> 2-Phospho-D-glycerate  (cytosol)
   Genes: bvu:BVU_1375 or pdi:BDI_0596 or buy:D8S85_10815 or nod:FOH10_21780 or parc:CI960_04715

9. Aldose 1-epimerase, EC 5.1.3.3
   D-Glucose <=> beta-D-Glucose  (cytosol)
   Genes: pdn:HMPREF9137_1999 or pdi:BDI_1664 or parc:CI960_01890

10. Glucokinase, EC 2.7.1.1, 2.7.1.2
   ATP + beta-D-Glucose <=> beta-D-Glucose 6-phosphate + ADP + H+  (cytosol)
   Genes: pasa:BAOM_3773 or pdi:BDI_3292 or pdi:BDI_3589 or myl:C3E77_01360

11. Glucose-6-Phosphate Isomerase, EC 5.1.3.15, 5.3.1.9
   D-glucose-6-phosphate <=> beta-D-Glucose 6-phosphate  (cytosol)
   Genes: pgo:FSB84_00605 or pdi:BDI_0148 or pdi:BDI_3293

12. Glucose-6-Phosphate Isomerase, EC 5.3.1.9
   beta-D-Glucose 6-phosphate <=> D-fructose-6-phosphate  (cytosol)
   Genes: pgo:FSB84_00605 or pdi:BDI_0148 or pdi:BDI_3293

13. Acetyl-Coa Synthetase, EC 6.2.1.1
   ATP + CoA + Acetate => PPi + AMP + Acetyl-CoA + H+  (cytosol)
   Genes: pdi:BDI_2255 or rch:RUM_09930

14. Enzyme N6-(Dihydrolipoyl)Lysine:Nad+ Oxidoreductase; Dihydrolipoyl Dehydrogenase, EC 1.8.1.4
   Dihydrolipoamide-E + NAD <=> Enzyme N6-(lipoyl)lysine + NADH + H+  (cytosol)
   Genes: mgry:MSR1_27340 or parc:CI960_07400 or pdi:BDI_3052

15. ALCOHOL-DEHYDROG-RXN, EC 1.1.1.1, 1.1.1.71
   Ethanol + NAD <=> NADH + H+ + Acetaldehyde  (cytosol)
   Genes: bfr:BF1290

16. 3-PGK, EC 2.7.2.3
   ATP + 3-Phosphoglycerate <=> ADP + 1,3-Bisphospho-D-glycerate  (cytosol)
   Genes: pdi:BDI_0672

17. 3-phosphoglyceraldehyde dehydrogenase, EC 1.2.1.12, 1.2.1.59
   NAD + Phosphate + Glyceraldehyde3-phosphate <=> 1,3-Bisphospho-D-glycerate + NADH + H+  (cytosol)
   Genes: bvu:BVU_3585

18. Alpha-D-Glucose-1-Phosphate Phosphohydrolase, EC 3.1.3.10
   H2O + Glucose-1-phosphate => Phosphate + ALPHA-D-GLUCOSE  (cytosol)
   Genes: pdi:BDI_1644

19. ATP:alpha-D-glucose 6-phosphotransferase, EC 2.7.1.1, 2.7.1.2
   ATP + ALPHA-D-GLUCOSE <=> 6-O-phosphonato-alpha-D-glucopyranose + ADP + H+  (cytosol)
   Genes: pasa:BAOM_3773 or pdi:BDI_3292 or pdi:BDI_3589 or myl:C3E77_01360

20. RXN-6182, EC 5.3.1.9
   6-O-phosphonato-alpha-D-glucopyranose <=> 6-O-phosphonato-beta-D-fructofuranose  (cytosol)
   Genes: pgo:FSB84_00605 or pdi:BDI_0148 or pdi:BDI_3293

21. 6-phosphofructokinase, EC 2.7.1.11
   ATP + 6-O-phosphonato-beta-D-fructofuranose <=> 1,6-di-O-phosphonato-beta-D-fructofuranose + ADP + H+  (cytosol)
   Genes: pdi:BDI_3741 or parc:CI960_20400

22. 1,6-Diphosphofructose aldolase, EC 4.1.2.13
   1,6-di-O-phosphonato-beta-D-fructofuranose <=> Glycerone-phosphate + Glyceraldehyde3-phosphate  (cytosol)
   Genes: boa:Bovatus_01772 or parc:CI960_11645 or dov:DSCO28_33870

23. Triosephosphate Isomerase, EC 5.3.1.1
   Glyceraldehyde3-phosphate <=> Glycerone-phosphate  (cytosol)
   Genes: peo:AS203_08950 or pdi:BDI_2695

24. D-fructose 1,6-diphosphatase, EC 3.1.3.11
   H2O + 1,6-di-O-phosphonato-beta-D-fructofuranose <=> Phosphate + 6-O-phosphonato-beta-D-fructofuranose  (cytosol)
   Genes: pdi:BDI_3671

25. Phosphoglucomutase, EC 5.4.2.2, 5.4.2.5
   Glucose-1-phosphate <=> D-glucose-6-phosphate  (cytosol)
   Genes: salx:SALLE_v1c03860 or parc:CI960_16915

Genes: bfr:BF4446, bvu:BVU_1375, pdi:BDI_0596, buy:D8S85_10815, nod:FOH10_21780, parc:CI960_04715, pdi:BDI_2072, pdi:BDI_2071, peo:AS203_08950, pdi:BDI_2695, pdi:BDI_1391, pdi:BDI_1392, parc:CI960_05425, spoa:EQM13_09045, pdi:BDI_2806, pdi:BDI_2807, pdi:BDI_3741, parc:CI960_20400, pdn:HMPREF9137_1999, pdi:BDI_1664, parc:CI960_01890, pdi:BDI_2255, rch:RUM_09930, pasa:BAOM_3773, pdi:BDI_3292, pdi:BDI_3589, myl:C3E77_01360, tlt:OCC_03352, mgry:MSR1_27340, parc:CI960_07400, pdi:BDI_3052, pgo:FSB84_00605, pdi:BDI_0148, pdi:BDI_3293, bvu:BVU_3585, pyc:TQ32_03300, boa:Bovatus_01772, parc:CI960_11645, dov:DSCO28_33870, bcae:A4V03_04315, pdi:BDI_2351, pdi:BDI_3302, pdi:BDI_3671, bfr:BF1290, pdi:BDI_0672, pdi:BDI_1644, salx:SALLE_v1c03860, parc:CI960_16915